iDT1294 (zoey-rw/soil_microbe_GEMs): Unassigned
Organism: an organism or community that the file does not name
21 reactions and 32 genes.

1. Superoxide dismutase (SPODM), EC 1.15.1.1
   2 Superoxide anion + 2 H+ => O2 + Hydrogen peroxide  (unknown)
   Genes: RPE_RS00965 or RPE_RS19200

2. Glutathione peridoxase (GTHPi), EC 1.11.1.9
   2 Reduced glutathione + Hydrogen peroxide => 2 H2O + Oxidized glutathione  (unknown)
   Genes: RPE_RS12030

3. Catalase (CAT), EC 1.11.1.21, 1.11.1.6
   2 Hydrogen peroxide => O2 + 2 H2O  (unknown)
   Genes: RPE_RS01275

4. Aldehyde dehydrogenase (acetaldehyde, NAD) (ALDD2x), EC 1.2.1.3, 1.2.1.5
   Acetaldehyde + H2O + NAD+ <=> NADH + 2 H+ + Acetate  (unknown)
   Genes: RPE_RS11340

5. HCO3 equilibration reaction (HCO3E), EC 4.2.1.1
   CO2 + H2O <=> Bicarbonate + H+  (unknown)
   Genes: RPE_RS11630 and RPE_RS01710 and RPE_RS03590

6. Trans-aconitate methyltransferase (ACONMT), EC 2.1.1.144
   S-Adenosyl-L-methionine + Trans-Aconitate => S-Adenosyl-L-homocysteine + E-3-carboxy-2-pentenedioate 6-methyl ester  (unknown)
   Genes: RPE_RS10250

7. Cytosine 5 methyltransferase (CYTOM), EC 2.1.1.37
   S-Adenosyl-L-methionine + Cytosine <=> S-Adenosyl-L-homocysteine + H+ + 5-Methylcytosine  (unknown)
   Genes: RPE_RS16310

8. Apolipoprotein N-acyltransferase (phosphatidylethanolamine, periplasm) (ALPATE160pp)
   Applipoprotein + Phosphatidylethanolamine (dihexadecanoyl, n-C16:0) => Lipoprotein + 2-Acyl-sn-glycero-3-phosphoethanolamine (n-C16:0)  (unknown)
   Genes: RPE_RS01020

9. Apolipoprotein N-acyltransferase (phosphatidylglycerol, periplasm) (ALPATG160pp)
   Applipoprotein + Phosphatidylglycerol (dihexadecanoyl, n-C16:0) => Lipoprotein + 2-Acyl-sn-glycero-3-phosphoglycerol (n-C16:0)  (unknown)
   Genes: RPE_RS01020

10. Choline dehydrogenase (CHOLD), EC 1.1.1, 1.1.1.1
   NAD+ + Choline => NADH + H+ + Betaine aldehyde  (unknown)
   Genes: RPE_RS18485

11. Betaine-aldehyde dehydrogenase (BETALDHx), EC 1.2.1.8
   H2O + NAD+ + Betaine aldehyde => NADH + 2 H+ + Glycine betaine  (unknown)
   Genes: RPE_RS01120 or RPE_RS11340 or RPE_RS11955 or RPE_RS19575 or RPE_RS21155

12. Betaine-aldehyde dehydrogenase (BETALDHy), EC 1.2.1.8
   H2O + NADP+ + Betaine aldehyde => 2 H+ + NADPH + Glycine betaine  (unknown)
   Genes: RPE_RS01120 or RPE_RS11340 or RPE_RS11955 or RPE_RS19575 or RPE_RS21155

13. Cyanide sulfurtransferase (CYANST), EC 2.8.1.1
   Hydrogen cyanide + Thiosulfate => H+ + Sulfite + Thiocyanate  (unknown)
   Genes: RPE_RS10200 or RPE_RS06110 or RPE_RS10100 or RPE_RS10205

14. DsbD reductase (DSBDR)
   Reduced thioredoxin + Fused thiol:disulfide interchange protein (oxidized) => Oxidized thioredoxin + Fused thiol:disulfide interchange protein (reduced)  (unknown)
   Genes: RPE_RS02305 and RPE_RS08290

15. Flavodoxin reductase (NADPH) (FLDR2)
   NADPH + 2 Flavodoxin semi oxidized => H+ + NADP+ + 2 Flavodoxin reduced  (unknown)
   Genes: RPE_RS19060 and RPE_RS15510

16. Glutaredoxin reductase (GRXR), EC 1.8.4.2
   2 Reduced glutathione + Glutaredoxin (oxidized) => Oxidized glutathione + Glutaredoxin (reduced)  (unknown)
   Genes: RPE_RS00770 or RPE_RS08155

17. NADH peroxidase (NADHPO), EC 1.11.1.1
   NADH + H+ + Hydrogen peroxide => 2 H2O + NAD+  (unknown)
   Genes: RPE_RS19820 or (RPE_RS22440 and RPE_RS19905) or RPE_RS22540

18. Phosphonate hydrogenase (periplasm) (PPTHpp)
   H2O + Phosphonate => Phosphate + Hydrogen  (unknown)
   Genes: RPE_RS00160

19. Hydrogen peroxide reductase (thioredoxin) (THIORDXi), EC 1.11.1.15, 1.11.1.16
   Reduced thioredoxin + Hydrogen peroxide => Oxidized thioredoxin + 2 H2O  (unknown)
   Genes: RPE_RS02305 and RPE_RS25145

20. Carboxylic acid dissociation (H2CO3D)
   CO2 + H2O <=> Carbonic acid  (unknown)
   Genes: RPE_RS01710 or RPE_RS03590

21. Uricase (URIC), EC 1.7.3.3
   O2 + 2 H2O + Urate => CO2 + Hydrogen peroxide + Allantoin  (unknown)